S1SBMLmodel (Benjamin-Reyes-S/Constraint_Based_Models_statistics-comparison): genome-scale metabolic model of Homo sapiens
File Cleaned_Mitocore_changed_metabolites_metanetx.chemical.xml in the GitHub repository Benjamin-Reyes-S/Constraint_Based_Models_statistics-comparison.
This metabolic network is based on Recon 2 identifiers (https: //vmh.uni.lu). KEGG Ids can be found in the annotation.

The model has 555 reactions, 441 metabolites and 597 genes. Metabolites by compartment: cytosol 196, mitochondrion 175, external 70.

Subsystems (reactions, genes):
- Exchange and demand reactions: 70, 0
- FA synthesis - cytosolic: 32, 8
- Mitochondrial transporters - characterised: 30, 30
- Mitochondrial transporters - uncharacterised: 24, 31
- FA metabolism: 23, 23
- Boundary Conditions - Misc: 19, 13
- Boundary Conditions - Biomarkers: 17, 19
- Cardiolipin synthesis: 12, 35
- Tryptophan Metabolism: 11, 9
- Mitochondrial transport - diffusion / artificial: 11, 11
- Boundary conditions - nonessential amino acids: 11, 14
- TCA cycle: 10, 19
- Haem Synthesis: 10, 11
- Boundary conditions - core: 10, 7
- Glycolysis/gluconeogenesis: 9, 21
- TCA cycle periphery: 9, 27
- Lysine degradation (L-pipecolate pathway): 9, 4
- Boundary conditions - essential amino acids: 9, 12
- Pentose phosphate pathway: 8, 11
- Fatty acid elongation in mitochondria: 7, 10
- Cysteine degradation II: 7, 8
- Folate cytosolic: 7, 7
- Folate mitochondrial: 7, 8
- Alcohol metabolism: 7, 22
- Carnitine shuttle: 6, 17
- Isoleucine degradation: 6, 13
- Valine degradation: 6, 12
- Arginine degradation: 6, 14
- Glycine degradation: 6, 9
- Tyrosine degradation: 6, 8
- Cytosolic misc: 5, 22
- Malate aspartate shuttle: 5, 7
- Leucine degradation: 5, 11
- Propanoate metabolism: 5, 8
- Lysine degradation (saccharopine pathway): 5, 4
- Serine and glycine biosynthesis: 5, 7
- ROS defense: 5, 17
- Boundary conditions - alternative fuels: 5, 5
- Methionine degradation: 4, 9
- Proline synthesis: 4, 4
- Ornithine degradation (cytosolic): 4, 9
- Histidine degradation: 4, 4
- Urea Cycle: 4, 4
- Glycolysis: 3, 10
- Gluconeogenesis: 3, 4
- Cysteine degradation I: 3, 5
- GABA shunt: 3, 4
- Glycine cleavage system (GCS): 3, 4
- Beta-alanine degradation: 3, 2
- Purine Nucleotide Cycle: 3, 7
- Haem Degradation: 3, 4
- Mitochondrial transport - lipids: 3, 13
- Boundary Conditions - Lipids: 3, 0
- Reductive carboxylation: 2, 2
- Glycerol phosphate shuttle: 2, 3
- Ketone bodies - degradation: 2, 4
- Propanoate synthesis: 2, 3
- Threonine degradation: 2, 9
- Threonine and Methionine degradation: 2, 8
- Methionine and Serine degradation: 2, 2
- Tryptophan / Lysine Metabolism: 2, 5
- Glutamate degradation/synthesis: 2, 2
- Glutamate degradation/synthesis - cytosolic: 2, 2
- Citrulline biosynthesis: 2, 2
- NOS Signalling: 2, 3
- Glutathione degradation: 2, 9
- Glutathione synthesis: 2, 3
- Phenylalanine degradation: 2, 2
- Creatine ATP buffer: 2, 5
- Objective Function - ATP: 1, 0
- Objective Function - Heme: 1, 0
- Objective Function - Lipid synthesis: 1, 0
- Objective Function - Protein Synthesis: 1, 0
- Electron transport chain CI: 1, 45
- Electron transport chain CII: 1, 3
- Electron transport chain CIII: 1, 12
- Electron transport chain CIV: 1, 19
- Electron transport chain CV: 1, 21
- Reductive carboxylation / Acetyl-CoA production for biosynthesis: 1, 1
- FA and ketone body metabolism / Ketogenesis: 1, 2
- Butanoate metabolism: 1, 7
- Ketogenesis: 1, 2
- Ketogenesis / Leucine degradation: 1, 2
- Cysteine degradation III: 1, 1
- Proline degradation: 1, 2
- Proline degradation/synthesis: 1, 1
- Proline / ornithine degradation: 1, 1
- Ornithine degradation: 1, 1
- GABA shunt - transport: 1, 0
- Glutamine synthesis: 1, 1
- Glutamine degradation: 1, 2
- Glutamine degradation - cytosolic: 1, 2
- Serine degradation: 1, 3
- Asparagine synthesis: 1, 1
- Asparagine degradation: 1, 2
- Beta-alanine synthesis: 1, 3
- Acetate production: 1, 1